# Carbon fixation in photosynthetic organisms - Burkholderia pseudomallei TSV202
KEGG pathway but00710
Organism: Burkholderia pseudomallei TSV202 (Prokaryotes > Bacteria > Betaproteobacteria > Burkholderia)
The steps and any description are KEGG's general ones. This genome's genes are matched to them by orthology.
Class: Metabolism > Energy metabolism

[CAM (Crassulacean acid metabolism), dark (module M00168, complete in this genome)]
1. Phosphoenolpyruvate + CO2 => Oxaloacetate. Orthophosphate + Oxaloacetate <=> H2O + Phosphoenolpyruvate + CO2 (R00345, EC 4.1.1.31). Catalysed by phosphoenolpyruvate carboxylase: X994_1721.
2. Oxaloacetate => (S)-Malate. (S)-Malate + NAD+ <=> Oxaloacetate + NADH + H+ (R00342, EC 1.1.1.37). Catalysed by malate dehydrogenase: mdh (X994_5384).

[Reductive pentose phosphate cycle (Calvin cycle) (module M00165, partly present)]
1. CO2 + D-Ribulose 1,5-bisphosphate => 3-Phospho-D-glycerate. Reaction R00024. No gene is listed for this step.
2. 3-Phospho-D-glycerate => 3-Phospho-D-glyceroyl phosphate. ATP + 3-Phospho-D-glycerate <=> ADP + 3-Phospho-D-glyceroyl phosphate (R01512, EC 2.7.2.3). Catalysed by phosphoglycerate kinase: X994_1940.
3. 3-Phospho-D-glyceroyl phosphate => D-Glyceraldehyde 3-phosphate. D-Glyceraldehyde 3-phosphate + Orthophosphate + NAD+ <=> 3-Phospho-D-glyceroyl phosphate + NADH + H+ (R01061, EC 1.2.1.12). Catalysed by glyceraldehyde 3-phosphate dehydrogenase (phosphorylating): gap (X994_3200).
4. D-Glyceraldehyde 3-phosphate <=> Glycerone phosphate (R01015, EC 5.3.1.1). Catalysed by triosephosphate isomerase (TIM): tpiA (X994_1526).
5. D-Glyceraldehyde 3-phosphate + Glycerone phosphate => D-Fructose 1,6-bisphosphate. D-Fructose 1,6-bisphosphate <=> Glycerone phosphate + D-Glyceraldehyde 3-phosphate (R01068, EC 4.1.2.13). Catalysed by fructose-bisphosphate aldolase, class II: fba (X994_1938).
6. D-Fructose 1,6-bisphosphate => D-Fructose 6-phosphate. D-Fructose 1,6-bisphosphate + H2O <=> D-Fructose 6-phosphate + Orthophosphate (R00762, EC 3.1.3.11). Catalysed by fructose-1,6-bisphosphatase I: X994_3602.
7. D-Fructose 6-phosphate + D-Glyceraldehyde 3-phosphate <=> D-Erythrose 4-phosphate + D-Xylulose 5-phosphate (R01067, EC 2.2.1.1). Catalysed by transketolase: X994_361, X994_362, tkt (X994_3199).
8. D-Erythrose 4-phosphate + Glycerone phosphate => Sedoheptulose 1,7-bisphosphate. Sedoheptulose 1,7-bisphosphate <=> Glycerone phosphate + D-Erythrose 4-phosphate (R01829, EC 4.1.2.13). Catalysed by fructose-bisphosphate aldolase, class II: fba.
9. From the product of step 7: D-Erythrose 4-phosphate + D-Fructose 6-phosphate => Sedoheptulose 7-phosphate + D-Glyceraldehyde 3-phosphate. Sedoheptulose 7-phosphate + D-Glyceraldehyde 3-phosphate <=> D-Erythrose 4-phosphate + D-Fructose 6-phosphate (R08575, EC 2.2.1.2). Catalysed by transaldolase: tal (X994_1622).
10. From the product of step 8: Sedoheptulose 1,7-bisphosphate => Sedoheptulose 7-phosphate. Reaction R01845. No gene is listed for this step.
11. Sedoheptulose 7-phosphate + D-Glyceraldehyde 3-phosphate <=> D-Ribose 5-phosphate + D-Xylulose 5-phosphate (R01641, EC 2.2.1.1). Catalysed by transketolase: X994_361, X994_362, tkt.
12. D-Ribose 5-phosphate <=> D-Ribulose 5-phosphate (R01056, EC 5.3.1.6). Catalysed by ribose 5-phosphate isomerase A: rpiA (X994_1046); ribose 5-phosphate isomerase B: rpiB (X994_4370).
13. From the product of step 11: D-Xylulose 5-phosphate => D-Ribulose 5-phosphate. D-Ribulose 5-phosphate <=> D-Xylulose 5-phosphate (R01529, EC 5.1.3.1). Catalysed by ribulose-phosphate 3-epimerase: rpe (X994_3095).
14. D-Ribulose 5-phosphate => D-Ribulose 1,5-bisphosphate. Reaction R01523. No gene is listed for this step.

[Further reactions]
  (S)-Malate <=> Pyruvate + CO2. (S)-Malate + NADP+ <=> Pyruvate + CO2 + NADPH + H+ (R00216, EC 1.1.1.40). Catalysed by malate dehydrogenase (oxaloacetate-decarboxylating)(NADP+): X994_2880, X994_3193.

[Modules complete in this genome]
  CAM (Crassulacean acid metabolism), dark (M00168)
